SRR9220794.asm1 (Gibbons-Lab/2021_microbiome_course_data): Amino Acid Metabolism
Organism: an organism or community that the file does not name
44 reactions and 20 genes.
The model file names no subsystems; reactions are grouped by the subsystem or pathway that their identifiers have in BiGG, VMH, KEGG or MetaCyc, so a group may be only a fragment of its pathway.

- 2 methylbutyraldehyde + H2O + NAD+ <=> 2 methyl butanoic acid + 2 H+ + NADH in the cytosol. 2 methylbutanal dehydrogenase acid forming, no gene assigned.
- (S)-2-Acetolactate + Thiamine diphosphate <=> Hydroxy ethyl Thiamin diphosphate + Pyruvate in the cytosol. Acetolactate synthase (EC 2.2.1.6), encoded by k141_77_4.
- O-Acetyl-L-serine + Reduced thioredoxin + Thiosulfate => Acetate + L-Cysteine + Sulfite + Oxidized thioredoxin + H+ in the cytosol. O3-Acetyl-L-serine acetate-lyase (adding hydrogen sulfide), encoded by k141_281_12.
- 2-Oxoglutarate + L-Cysteine => L-Glutamate + Mercaptopyruvate in the cytosol. Aspartate transaminase, encoded by k141_132_103.
- Ala L glu L + H2O <=> L-Alanine + L-Glutamate in the cytosol. Aminopeptidase, encoded by k141_152_10.
- L-Alanine + H2O + NAD+ => H+ + NADH + Ammonium + Pyruvate in the cytosol. L-alanine dehydrogenase (EC 1.4.1.1), encoded by k141_153_9.
- Ala-Gln + H2O <=> L-Alanine + L-Glutamine in the cytosol. Aminopeptidase, encoded by k141_152_10.
- Ala L asp L + H2O <=> L-Alanine + L-Aspartate in the cytosol. Aminopeptidase, encoded by k141_152_10.
- H2O + H+ + Met L ala L C8H16N2O3S <=> L-Alanine + L-Methionine in the cytosol. Aminopeptidase, encoded by k141_152_10.
- Ala-L-Thr-L + H2O <=> L-Alanine + L-Threonine in the cytosol. Aminopeptidase, encoded by k141_152_10.
- L-alanylglycine + H2O <=> L-Alanine + Glycine in the cytosol. Aminopeptidase, encoded by k141_152_10.
- Ala-Leu + H2O <=> L-Alanine + L-Leucine in the cytosol. Aminopeptidase, encoded by k141_152_10.
- Ala-His + H2O <=> L-Alanine + L-Histidine in the cytosol. Aminopeptidase, encoded by k141_152_10.
- Gly-Leu + H2O <=> Glycine + L-Leucine + H+ in the cytosol. Gly-Leu aminopeptidase, encoded by k141_152_10.
- Gly asn L + H2O <=> L-Asparagine + Glycine in the cytosol. Aminopeptidase, encoded by k141_152_10.
- Gly asp L + H2O <=> L-Aspartate + Glycine in the cytosol. Aminopeptidase, encoded by k141_152_10.
- Gly-Gln + H2O <=> L-Glutamine + Glycine in the cytosol. Aminopeptidase, encoded by k141_152_10.
- 2 ATP + L-Glutamine + H2O + Bicarbonate => 2 ADP + Carbamoyl phosphate + L-Glutamate + 2 H+ + Phosphate in the cytosol. Carbamoyl-phosphate synthase (glutamine-hydrolysing), encoded by k141_311_78 and k141_311_79.
- Carbamoyl phosphate + Ornithine <=> L-Citrulline + H+ + Phosphate in the cytosol. Ornithine carbamoyltransferase, encoded by k141_200_15.
- Gly glu L + H2O <=> L-Glutamate + Glycine in the cytosol. Aminopeptidase, encoded by k141_152_10.
- Gly-Met + H2O <=> Glycine + L-Methionine in the cytosol. Aminopeptidase, encoded by k141_152_10.
- Gly-Cys + H2O <=> L-Cysteine + Glycine + H+ in the cytosol. Gly-Cys aminopeptidase, encoded by k141_152_10.
- Gly-Phe + H2O <=> Glycine + L-Phenylalanine + H+ in the cytosol. Gly-Phe aminopeptidase, encoded by k141_152_10.
- Gly-Tyr + H2O <=> Glycine + L-Tyrosine + H+ in the cytosol. Gly-Try aminopeptidase, encoded by k141_152_10.
- O-Phospho-L-serine + L-Threonine => L-Serine + L-Threonine O-3-phosphate in the cytosol. Threonine phosphotransferase, encoded by k141_196_56.
- Gly pro L C7H12N2O3 + H2O => Glycine + H+ + L-Proline in the cytosol. Aminopeptidase, encoded by k141_152_10.
- NADP+ + L-Proline => 1-Pyrroline-5-carboxylate + 2 H+ + NADPH in the cytosol. Proline oxidase (L-proline, NADP) (EC 1.5.1.2), encoded by k141_245_121.
- H2O + Proline-histidine-glutamine tripeptide => L-Glutamate + L-Histidine + L-Proline in the cytosol. Aminopeptidase, encoded by k141_152_10.
- H2O + Lysine-glutamine-glycine tripeptide => L-Glutamate + Glycine + L-Lysine in the cytosol. Aminopeptidase, encoded by k141_152_10.
- Glycine-glycine-glutamine tripeptide + H2O => L-Glutamine + 2 Glycine in the cytosol. Aminopeptidase, encoded by k141_152_10.
- H2O + Serine-glutamine-glycine tripeptide => L-Glutamate + Glycine + L-Serine in the cytosol. Aminopeptidase, encoded by k141_152_10.
- 4-Phospho-L-aspartate + NADPH + H+ <=> L-Aspartate 4-semialdehyde + NADP+ + Phosphate in the cytosol. Aspartate-semialdehyde dehydrogenase, encoded by k141_132_134.
- O-Acetyl-L-serine + L-Homocysteine => Acetate + L-Cystathionine + H+ in the cytosol. Cystathionine gamma-lyase, encoded by k141_4_43.
- 2-Dehydro-3-deoxy-D-arabino-heptonate 7-phosphate => 3-Dehydroquinate + Phosphate in the cytosol. 3-dehydroquinate synthase, encoded by k141_196_46.
- Acetyl-CoA + 2-Oxoglutarate + H2O + 2 H+ => CoA + 2 Hydroxybutane 1 2 4 tricarboxylate C7H7O7 in the cytosol. Homocitrate synthase, encoded by k141_311_36.
- L-Histidinol + NAD+ => H+ + L-Histidinal + NADH in the cytosol. L-Histidinol NAD oxidoreductase, encoded by k141_198_71.
- H2O + L-Histidinal + NAD+ => 2 H+ + L-Histidine + NADH in the cytosol. L-Histidinal NAD oxidoreductase, encoded by k141_198_71.
- S-Adenosyl-L-homocysteine + H+ + 5 Methyltetrahydropteroyltri L glutamate C25H36N8O12 <=> S-Adenosyl-L-methionine + Tetrahydropteroyltri L glutamate C24H34N8O12 in the cytosol. 5-methyltetrahydropteroyltriglutamate methyltransferase, encoded by k141_77_61.
- H2O + 1-(5-Phosphoribosyl)-ATP => Diphosphate + 1-(5-Phosphoribosyl)-AMP + H+ in the cytosol. Phosphoribosyl-ATP pyrophosphatase, encoded by k141_198_65.
- Phosphoenolpyruvate + Shikimate 5-phosphate <=> 5-O-(1-Carboxyvinyl)-3-phosphoshikimate + Phosphate in the cytosol. 3-phosphoshikimate 1-carboxyvinyltransferase, encoded by k141_42_1.
- 2-Methylbutanoyl-CoA + Phosphate => 2 methylbutanoyl p + CoA in the cytosol. 2 oxobutanoyl coa phosphotransacetylation, encoded by k141_132_110.
- 2 methylbutanoyl p + ADP => 2 methyl butanoic acid + ATP in the cytosol. 2 methylbutanoyl p acyl kinase, encoded by k141_132_109.
- L-Glutamate 5-semialdehyde + H2O + NAD+ => L-Glutamate + 2 H+ + NADH in the cytosol. PUTA3 (EC 1.2.1.88, 1.5.1.12), encoded by k141_245_121.
- L-Homoserine + O-Phospho-L-serine => O-Phospho-L-homoserine + L-Serine in the cytosol. Phosphoserine:homoserine phosphotransferase, encoded by k141_196_56.

Genes: k141_132_109, k141_77_4, k141_281_12, k141_153_9, k141_152_10, k141_132_134, k141_132_103, k141_311_78, k141_311_79, k141_4_43, k141_196_46, k141_311_36, k141_198_71, k141_77_61, k141_200_15, k141_198_65, k141_245_121, k141_42_1, k141_132_110, k141_196_56